A KEGG organism pathway
Organism: Mycobacterium sp. KMS (Prokaryotes > Bacteria > Actinomycetota > Mycobacterium)
Projected from a reference pathway through KEGG orthologs, so not all of it need apply to this organism.

[Genes]
Mkms_5030: amino acid ABC transporter substrate-binding protein, PAAT family / amino acid ABC transporter membrane protein, PAAT family [K02424]
Mkms_2231: RNA polymerase, sigma 70 subunit, RpoD family [K03086]

This pathway is Flagellar assembly - Mycobacterium sp. KMS.
KEGG pathway mkm02040
Class: Cellular Processes > Cell motility
